AGORA2 Klebsiella pneumoniae UHKPC09: Fatty acid synthesis (part 2 of 2)
Organism: Klebsiella pneumoniae UHKPC09
137 reactions and 22 genes.
Reactions are grouped by the subsystem they have in other AGORA2 strains.

68. 4-methyl-3-hydroxy-hexanoyl-ACP hydro-lyase (3HAD4M6), EC 4.2.1.59
   4-methyl-3-hydroxy-hexanoyl-ACP → 4-methyl-trans-hex-2-enoyl-ACP + Water  (cytoplasm)
   MetaNetX MNXR27635

69. 4-methyl-trans-hex-2-enoyl-ACPNAD+ oxidoreductase (A-specific) (EAR4M6x), EC 1.3.1.9
   4-methyl-trans-hex-2-enoyl-ACP + proton + Nicotinamide adenine dinucleotide - reduced → 4-methyl-hexanoyl-ACP + Nicotinamide adenine dinucleotide  (cytoplasm)
   Genes: HK31_RS11120
   MetaNetX MNXR27707

70. 4-methyl-hexanoyl-ACPmalonyl-[acyl-carrier-protein] C-acyltransferase (decarboxylating) (3OAS4M6), EC 2.3.1.41
   4-methyl-hexanoyl-ACP + proton + Malonyl-[acyl-carrier protein] → 6-methyl-3-oxo-octanoyl-ACP + acyl carrier protein + Carbon dioxide  (cytoplasm)
   Genes: HK31_RS01085 and (HK31_RS21790 or HK31_RS01105)
   MetaNetX MNXR47555

71. 6-methyl-3-oxo-octanoyl-ACPNADP+ oxidoreductase (3OAR6M8), EC 1.1.1.100
   6-methyl-3-oxo-octanoyl-ACP + proton + Nicotinamide adenine dinucleotide phosphate - reduced ⇌ 6-methyl-3-hydroxy-octanoyl-ACP + Nicotinamide adenine dinucleotide phosphate  (cytoplasm)
   Genes: HK31_RS01095 or HK31_RS08270 or HK31_RS05775 or HK31_RS19215 or HK31_RS13515
   MetaNetX MNXR27638

72. 6-methyl-3-hydroxy-octanoyl-ACP hydro-lyase (3HAD6M8), EC 4.2.1.59
   6-methyl-3-hydroxy-octanoyl-ACP → 6-methyl-trans-oct-2-enoyl-ACP + Water  (cytoplasm)
   MetaNetX MNXR27639

73. 6-methyl-trans-oct-2-enoyl-ACPNAD+ oxidoreductase (A-specific) (EAR6M8x), EC 1.3.1.9
   6-methyl-trans-oct-2-enoyl-ACP + proton + Nicotinamide adenine dinucleotide - reduced → 6-methyl-octanoyl-ACP + Nicotinamide adenine dinucleotide  (cytoplasm)
   Genes: HK31_RS11120
   MetaNetX MNXR27708

74. 6-methyl-octanoyl-ACPmalonyl-[acyl-carrier-protein] C-acyltransferase (decarboxylating) (3OAS6M8), EC 2.3.1.41
   6-methyl-octanoyl-ACP + proton + Malonyl-[acyl-carrier protein] → 8-methyl-3-oxo-decanoyl-ACP + acyl carrier protein + Carbon dioxide  (cytoplasm)
   Genes: HK31_RS01085 and (HK31_RS21790 or HK31_RS01105)
   MetaNetX MNXR47556

75. 8-methyl-3-oxo-decanoyl-ACPNADP+ oxidoreductase (3OAR8M10), EC 1.1.1.100
   8-methyl-3-oxo-decanoyl-ACP + proton + Nicotinamide adenine dinucleotide phosphate - reduced ⇌ 8-methyl-3-hydroxy-decanoyl-ACP + Nicotinamide adenine dinucleotide phosphate  (cytoplasm)
   Genes: HK31_RS01095 or HK31_RS08270 or HK31_RS19215 or HK31_RS05775 or HK31_RS13515
   MetaNetX MNXR27642

76. 8-methyl-3-hydroxy-decanoyl-ACP hydro-lyase (3HAD8M10), EC 4.2.1.59
   8-methyl-3-hydroxy-decanoyl-ACP → 8-methyl-trans-dec-2-enoyl-ACP + Water  (cytoplasm)
   MetaNetX MNXR27643

77. 8-methyl-trans-dec-2-enoyl-ACPNAD+ oxidoreductase (A-specific) (EAR8M10x), EC 1.3.1.9
   8-methyl-trans-dec-2-enoyl-ACP + proton + Nicotinamide adenine dinucleotide - reduced → 8-methyl-decanoyl-ACP + Nicotinamide adenine dinucleotide  (cytoplasm)
   Genes: HK31_RS11120
   MetaNetX MNXR27709

78. 8-methyl-decanoyl-ACPmalonyl-[acyl-carrier-protein] C-acyltransferase (decarboxylating) (3OAS8M10), EC 2.3.1.41
   8-methyl-decanoyl-ACP + proton + Malonyl-[acyl-carrier protein] → 10-methyl-3-oxo-dodecanoyl-ACP + acyl carrier protein + Carbon dioxide  (cytoplasm)
   Genes: HK31_RS01085 and (HK31_RS21790 or HK31_RS01105)
   MetaNetX MNXR47557

79. 10-methyl-3-oxo-dodecanoyl-ACPNADP+ oxidoreductase (3OAR10M12), EC 1.1.1.100
   10-methyl-3-oxo-dodecanoyl-ACP + proton + Nicotinamide adenine dinucleotide phosphate - reduced ⇌ 10-methyl-3-hydroxy-dodecanoyl-ACP + Nicotinamide adenine dinucleotide phosphate  (cytoplasm)
   Genes: HK31_RS19215 or HK31_RS05775 or HK31_RS13515 or HK31_RS08270 or HK31_RS01095
   MetaNetX MNXR27646

80. 10-methyl-3-hydroxy-dodecanoyl-ACP hydro-lyase (3HAD10M12), EC 4.2.1.59
   10-methyl-3-hydroxy-dodecanoyl-ACP → 10-methyl-trans-dodec-2-enoyl-ACP + Water  (cytoplasm)
   MetaNetX MNXR27647

81. 10-methyl-trans-dodec-2-enoyl-ACPNAD+ oxidoreductase (A-specific) (EAR10M12x), EC 1.3.1.9
   10-methyl-trans-dodec-2-enoyl-ACP + proton + Nicotinamide adenine dinucleotide - reduced → 10-methyl-dodecanoyl-ACP + Nicotinamide adenine dinucleotide  (cytoplasm)
   Genes: HK31_RS11120
   MetaNetX MNXR27710

82. 4-methyl-pentanoyl-ACPmalonyl-[acyl-carrier-protein] C-acyltransferase (decarboxylating) (3OAS4M5), EC 2.3.1.41
   4-methyl-pentanoyl-ACP + proton + Malonyl-[acyl-carrier protein] → 6-methyl-3-oxo-heptanoyl-ACP + acyl carrier protein + Carbon dioxide  (cytoplasm)
   Genes: (HK31_RS21790 or HK31_RS01105) and HK31_RS01085
   MetaNetX MNXR47569

83. 6-methyl-3-oxo-heptanoyl-ACPNADP+ oxidoreductase (3OAR6M7), EC 1.1.1.100
   6-methyl-3-oxo-heptanoyl-ACP + proton + Nicotinamide adenine dinucleotide phosphate - reduced ⇌ 6-methyl-3-hydroxy-heptanoyl-ACP + Nicotinamide adenine dinucleotide phosphate  (cytoplasm)
   Genes: HK31_RS05775 or HK31_RS19215 or HK31_RS13515 or HK31_RS01095 or HK31_RS08270
   MetaNetX MNXR27688

84. 3-oxoacyl-[acyl-carrier-protein] synthase (n-C6:0) (3OAS60), EC 2.3.1.41
   Butyryl-ACP (n-C4:0ACP) + proton + Malonyl-[acyl-carrier protein] → 3-Oxohexanoyl-[acyl-carrier protein] + acyl carrier protein + Carbon dioxide  (cytoplasm)
   Genes: ((HK31_RS21790 or HK31_RS01105) and HK31_RS01085) or HK31_RS04495
   MetaNetX MNXR81385

85. 3-oxoacyl-[acyl-carrier-protein] reductase (n-C6:0) (3OAR60), EC 1.1.1.100
   3-Oxohexanoyl-[acyl-carrier protein] + proton + Nicotinamide adenine dinucleotide phosphate - reduced ⇌ (R)-3-Hydroxyhexanoyl-[acyl-carrier protein] + Nicotinamide adenine dinucleotide phosphate  (cytoplasm)
   Genes: HK31_RS13515 or HK31_RS05775 or HK31_RS19215 or HK31_RS01095 or HK31_RS08270
   MetaNetX MNXR68190

86. 3-hydroxyacyl-[acyl-carrier-protein] dehydratase (n-C6:0) (3HAD60), EC 4.2.1.59
   (R)-3-Hydroxyhexanoyl-[acyl-carrier protein] → Water + trans-Hex-2-enoyl-[acyl-carrier protein]  (cytoplasm)
   MetaNetX MNXR68177

87. enoyl-[acyl-carrier-protein] reductase (NADH) (n-C6:0) (EAR60x), EC 1.3.1.9
   proton + Nicotinamide adenine dinucleotide - reduced + trans-Hex-2-enoyl-[acyl-carrier protein] → Hexanoyl-ACP (n-C6:0ACP) + Nicotinamide adenine dinucleotide  (cytoplasm)
   Genes: HK31_RS11120
   MetaNetX MNXR68780

88. 3-oxoacyl-[acyl-carrier-protein] synthase (n-C8:0) (3OAS80), EC 2.3.1.41
   proton + Hexanoyl-ACP (n-C6:0ACP) + Malonyl-[acyl-carrier protein] → 3-Oxooctanoyl-[acyl-carrier protein] + acyl carrier protein + Carbon dioxide  (cytoplasm)
   Genes: (HK31_RS01085 and (HK31_RS01105 or HK31_RS21790)) or HK31_RS04495
   MetaNetX MNXR81386

89. 3-oxoacyl-[acyl-carrier-protein] reductase (n-C8:0) (3OAR80), EC 1.1.1.100
   3-Oxooctanoyl-[acyl-carrier protein] + proton + Nicotinamide adenine dinucleotide phosphate - reduced ⇌ (R)-3-Hydroxyoctanoyl-[acyl-carrier protein] + Nicotinamide adenine dinucleotide phosphate  (cytoplasm)
   Genes: HK31_RS01095 or HK31_RS08270 or HK31_RS19215 or HK31_RS05775 or HK31_RS13515
   MetaNetX MNXR68191

90. 3-hydroxyacyl-[acyl-carrier-protein] dehydratase (n-C8:0) (3HAD80), EC 4.2.1.59
   (R)-3-Hydroxyoctanoyl-[acyl-carrier protein] → Water + trans-Oct-2-enoyl-[acyl-carrier protein]  (cytoplasm)
   MetaNetX MNXR68178

91. enoyl-[acyl-carrier-protein] reductase (NADH) (n-C8:0) (EAR80x), EC 1.3.1.9
   proton + Nicotinamide adenine dinucleotide - reduced + trans-Oct-2-enoyl-[acyl-carrier protein] → Nicotinamide adenine dinucleotide + Octanoyl-ACP (n-C8:0ACP)  (cytoplasm)
   Genes: HK31_RS11120
   MetaNetX MNXR68782

92. 6-methyl-heptanoyl-ACPmalonyl-[acyl-carrier-protein] C-acyltransferase (decarboxylating) (3OAS6M7), EC 2.3.1.41
   6-methyl-heptanoyl-ACP + proton + Malonyl-[acyl-carrier protein] → 8-methyl-3-oxo-nonanoyl-ACP + acyl carrier protein + Carbon dioxide  (cytoplasm)
   Genes: (HK31_RS21790 or HK31_RS01105) and HK31_RS01085
   MetaNetX MNXR47570

93. 8-methyl-3-oxo-nonanoyl-ACPNADP+ oxidoreductase (3OAR8M9), EC 1.1.1.100
   8-methyl-3-oxo-nonanoyl-ACP + proton + Nicotinamide adenine dinucleotide phosphate - reduced ⇌ 8-methyl-3-hydroxy-nonanoyl-ACP + Nicotinamide adenine dinucleotide phosphate  (cytoplasm)
   Genes: HK31_RS01095 or HK31_RS08270 or HK31_RS19215 or HK31_RS05775 or HK31_RS13515
   MetaNetX MNXR27692

94. 8-methyl-nonanoyl-ACPmalonyl-[acyl-carrier-protein] C-acyltransferase (decarboxylating) (3OAS8M9), EC 2.3.1.41
   8-methyl-nonanoyl-ACP + proton + Malonyl-[acyl-carrier protein] → 10-methyl-3-oxo-undecanoyl-ACP + acyl carrier protein + Carbon dioxide  (cytoplasm)
   Genes: (HK31_RS01105 or HK31_RS21790) and HK31_RS01085
   MetaNetX MNXR47571

95. 10-methyl-3-oxo-undecanoyl-ACPNADP+ oxidoreductase (3OAR10M11), EC 1.1.1.100
   10-methyl-3-oxo-undecanoyl-ACP + proton + Nicotinamide adenine dinucleotide phosphate - reduced ⇌ 10-methyl-3-hydroxy-undecanoyl-ACP + Nicotinamide adenine dinucleotide phosphate  (cytoplasm)
   Genes: HK31_RS05775 or HK31_RS19215 or HK31_RS13515 or HK31_RS01095 or HK31_RS08270
   MetaNetX MNXR27696

96. beta-ketoacyl-ACP synthase (KAS14), EC 2.3.1.41
   Acetyl-ACP + proton + Malonyl-[acyl-carrier protein] → acyl carrier protein + Acetoacetyl-ACP + Carbon dioxide  (cytoplasm)
   Genes: (HK31_RS01085 and (HK31_RS21790 or HK31_RS01105)) or HK31_RS04495
   MetaNetX MNXR83172

97. 3-oxoacyl-[acyl-carrier-protein] reductase (n-C4:0) (3OAR40), EC 1.1.1.100
   Acetoacetyl-ACP + proton + Nicotinamide adenine dinucleotide phosphate - reduced ⇌ (3R)-3-Hydroxyacyl-[acyl-carrier protein] + Nicotinamide adenine dinucleotide phosphate  (cytoplasm)
   Genes: HK31_RS01095 or HK31_RS08270 or HK31_RS05775 or HK31_RS19215 or HK31_RS13515
   MetaNetX MNXR74285

98. 3-hydroxyacyl-[acyl-carrier-protein] dehydratase (n-C4:0) (3HAD40), EC 4.2.1.59
   (3R)-3-Hydroxyacyl-[acyl-carrier protein] → But-2-enoyl-[acyl-carrier protein] + Water  (cytoplasm)
   MetaNetX MNXR71008

99. enoyl-[acyl-carrier-protein] reductase (NADH) (n-C4:0) (EAR40x), EC 1.3.1.9
   But-2-enoyl-[acyl-carrier protein] + proton + Nicotinamide adenine dinucleotide - reduced → Butyryl-ACP (n-C4:0ACP) + Nicotinamide adenine dinucleotide  (cytoplasm)
   Genes: HK31_RS11120

100. 12-methyl-trans-tridec-2-enoyl-ACPNAD+ oxidoreductase (A-specific) (EAR12M13x), EC 1.3.1.9
   12-methyl-trans-tridec-2-enoyl-ACP + proton + Nicotinamide adenine dinucleotide - reduced → 12-methyl-tridecanoyl-ACP + Nicotinamide adenine dinucleotide  (cytoplasm)
   Genes: HK31_RS11120
   MetaNetX MNXR27723

101. 14-methyl-trans-pentadec-2-enoyl-ACPNAD+ oxidoreductase (A-specific) (EAR14M15x), EC 1.3.1.9
   14-methyl-trans-pentadec-2-enoyl-ACP + proton + Nicotinamide adenine dinucleotide - reduced → 14-methyl-pentadecanoyl-ACP + Nicotinamide adenine dinucleotide  (cytoplasm)
   Genes: HK31_RS11120
   MetaNetX MNXR27724

102. enoyl-[acyl-carrier-protein] reductase (NADH) (n-C16:0) (EAR160x), EC 1.3.1.9
   proton + Nicotinamide adenine dinucleotide - reduced + trans-Hexadec-2-enoyl-[acyl-carrier protein] → Nicotinamide adenine dinucleotide + Palmitoyl-ACP (n-C16:0ACP)  (cytoplasm)
   Genes: HK31_RS11120
   MetaNetX MNXR74372

103. 4-methyl-trans-pent-2-enoyl-ACPNAD+ oxidoreductase (A-specific) (EAR4M5x), EC 1.3.1.9
   4-methyl-trans-pent-2-enoyl-ACP + proton + Nicotinamide adenine dinucleotide - reduced → 4-methyl-pentanoyl-ACP + Nicotinamide adenine dinucleotide  (cytoplasm)
   Genes: HK31_RS11120
   MetaNetX MNXR27719

104. 6-methyl-trans-hept-2-enoyl-ACPNAD+ oxidoreductase (A-specific) (EAR6M7x), EC 1.3.1.9
   6-methyl-trans-hept-2-enoyl-ACP + proton + Nicotinamide adenine dinucleotide - reduced → 6-methyl-heptanoyl-ACP + Nicotinamide adenine dinucleotide  (cytoplasm)
   Genes: HK31_RS11120
   MetaNetX MNXR27720

105. 8-methyl-trans-non-2-enoyl-ACPNAD+ oxidoreductase (A-specific) (EAR8M9x), EC 1.3.1.9
   8-methyl-trans-non-2-enoyl-ACP + proton + Nicotinamide adenine dinucleotide - reduced → 8-methyl-nonanoyl-ACP + Nicotinamide adenine dinucleotide  (cytoplasm)
   Genes: HK31_RS11120
   MetaNetX MNXR27721

106. 3-hydroxyacyl-CoA dehydratase (3-hydroxyisobutyryl-CoA) (ECOAH12), EC 4.2.1.17
   2-Methylprop-2-enoyl-CoA + Water → (S)-3-Hydroxyisobutyryl-CoA  (cytoplasm)
   Genes: HK31_RS12640 or HK31_RS04540
   MetaNetX MNXR32870

107. 2-Methylprop-2-enoyl-CoA (2-Methylbut-2-enoyl-CoA) (ECOAH9), EC 4.2.1.17
   2-methylcrotonoyl-CoA(4-) + Water ⇌ (2S,3S)-3-hydroxy-2-methylbutanoyl-CoA(4-)  (cytoplasm)
   Genes: HK31_RS12640 or HK31_RS04540
   MetaNetX MNXR1873

108. 3-hydroxyacyl-CoA dehydrogenase (2-Methylacetoacetyl-CoA) (HACD9), EC 1.1.1.35
   (2S,3S)-3-hydroxy-2-methylbutanoyl-CoA(4-) + Nicotinamide adenine dinucleotide ⇌ 2-methylacetoacetyl-CoA(4-) + proton + Nicotinamide adenine dinucleotide - reduced  (cytoplasm)
   Genes: ((HK31_RS12640 or WP_071526697.1 or HK31_RS04540 or HK31_RS15255) and unknown gene) or HK31_RS12640 or WP_071526697.1 or HK31_RS04540 or HK31_RS15255
   MetaNetX MNXR2909

109. Fatty-Acid- Coenzyme A Ligase (Tetradecanoate) (FACOAL140i), EC 6.2.1.3
   ATP + Coenzyme A + tetradecanoate (n-C14:0) → AMP + Diphosphate + Tetradecanoyl-CoA (n-C14:0CoA)  (cytoplasm)
   Genes: HK31_RS05355 or WP_004150815.1 or WP_002910904.1

110. acyl-CoA dehydrogenase (tetradecanoyl-CoA) (ACOAD6f), EC 1.3.3.6, 1.3.8.7, 1.3.8.8
   Flavin adenine dinucleotide oxidized + Tetradecanoyl-CoA (n-C14:0CoA) ⇌ Flavin adenine dinucleotide reduced + trans-Tetradec-2-enoyl-CoA  (cytoplasm)
   Genes: HK31_RS25390 or HK31_RS25380 or WP_004151338.1

111. 3-hydroxyacyl-CoA dehydratase (3-hydroxytetradecanoyl-CoA) (ECOAH6), EC 4.2.1.17
   (S)-3-Hydroxytetradecanoyl-CoA ⇌ Water + trans-Tetradec-2-enoyl-CoA  (cytoplasm)
   Genes: HK31_RS04540 or HK31_RS12640
   MetaNetX MNXR1870

112. C160 Fatty Acid Activation (FACOAL160i), EC 6.2.1.3
   ATP + Coenzyme A + Hexadecanoate (n-C16:0) → AMP + Palmitoyl-CoA (n-C16:0CoA) + Diphosphate  (cytoplasm)
   Genes: WP_004150815.1 or HK31_RS05355 or WP_002910904.1

113. acyl-CoA dehydrogenase (hexadecanoyl-CoA) (ACOAD7f), EC 1.3.3.6, 1.3.8.7, 1.3.8.8
   Flavin adenine dinucleotide oxidized + Palmitoyl-CoA (n-C16:0CoA) ⇌ Flavin adenine dinucleotide reduced + trans-Hexadec-2-enoyl-CoA  (cytoplasm)
   Genes: HK31_RS25380 or HK31_RS25390 or WP_004151338.1

114. 3-hydroxyacyl-CoA dehydratase (3-hydroxyhexadecanoyl-CoA) (ECOAH7), EC 4.2.1.17
   (S)-3-Hydroxyhexadecanoyl-CoA ⇌ Water + trans-Hexadec-2-enoyl-CoA  (cytoplasm)
   Genes: HK31_RS04540 or HK31_RS12640
   MetaNetX MNXR1871

115. Fatty-Acid- Coenzyme A Ligase (Hexadecenoate) (FACOAL161)
   ATP + Coenzyme A + Hexadecenoate (n-C16:1) ⇌ AMP + Hexadecenoyl-CoA (n-C16:1CoA) + Diphosphate  (cytoplasm)
   Genes: WP_004150815.1 or HK31_RS05355 or WP_002910904.1
   MetaNetX MNXR99156

116. C180 Fatty Acid Activation (FACOAL180i), EC 6.2.1.3
   ATP + Coenzyme A + octadecanoate (n-C18:0) → AMP + Diphosphate + Stearoyl-CoA (n-C18:0CoA)  (cytoplasm)
   Genes: WP_004150815.1 or HK31_RS05355 or WP_002910904.1

117. C181 Fatty Acid Activation (FACOAL181i), EC 6.2.1.3
   ATP + Coenzyme A + octadecenoate (n-C18:1) → AMP + Octadecenoyl-CoA (n-C18:1CoA) + Diphosphate  (cytoplasm)
   Genes: WP_002910904.1 or HK31_RS05355 or WP_004150815.1

118. fatty-acid--CoA ligase (ANTEISO15) (FACOALAI15), EC 6.2.1.3
   ATP + Coenzyme A + Fatty acid (Anteiso-C15:0) ⇌ fa4coa,Anteiso-C15:0 CoA Anteisopentadecanoyl-CoA + AMP + Diphosphate  (cytoplasm)
   Genes: WP_002910904.1 or WP_004150815.1 or HK31_RS05355
   MetaNetX MNXR27602

119. fatty-acid--CoA ligase (ANTEISO17) (FACOALAI17), EC 6.2.1.3
   ATP + Coenzyme A + Fatty acid (Anteiso-C17:0) ⇌ fa12coa,Anteiso-C17:0 CoA Anteisoheptadecanoyl-CoA + AMP + Diphosphate  (cytoplasm)
   Genes: WP_004150815.1 or HK31_RS05355 or WP_002910904.1
   MetaNetX MNXR27605

120. fatty-acid--CoA ligase (ISO14) (FACOALI14), EC 6.2.1.3
   ATP + Coenzyme A + Fatty acid (Iso-C14:0) ⇌ AMP + fa1coa,Iso-C14:0 CoA Isotetradecanoyl-CoA + Diphosphate  (cytoplasm)
   Genes: WP_004150815.1 or HK31_RS05355 or WP_002910904.1
   MetaNetX MNXR27601

121. fatty-acid--CoA ligase (ISO15) (FACOALI15), EC 6.2.1.3
   ATP + Coenzyme A + Fatty acid (Iso-C15:0) ⇌ AMP + fa3coa,Iso-C15:0 CoA Isopentadecanoyl-CoA + Diphosphate  (cytoplasm)
   Genes: HK31_RS05355 or WP_004150815.1 or WP_002910904.1
   MetaNetX MNXR27603

122. fatty-acid--CoA ligase (ISO16) (FACOALI16), EC 6.2.1.3
   ATP + Coenzyme A + Fatty acid (iso-C16:0) ⇌ AMP + fa6coa,Iso-C16:0 CoA Isohexadecanoyl-CoA + Diphosphate  (cytoplasm)
   Genes: WP_002910904.1 or HK31_RS05355 or WP_004150815.1
   MetaNetX MNXR27604

123. fatty-acid--CoA ligase (ISO17) (FACOALI17), EC 6.2.1.3
   ATP + Coenzyme A + Fatty acid (Iso-C17:0) ⇌ AMP + fa11coa, Iso-C17:0 CoA Isoheptadecanoyl-CoA + Diphosphate  (cytoplasm)
   Genes: WP_002910904.1 or WP_004150815.1 or HK31_RS05355
   MetaNetX MNXR27606

124. 3-hydroxyacyl-CoA dehydrogenase (acetoacetyl-CoA) (HACD1), EC 1.1.1.35
   Acetoacetyl-CoA + proton + Nicotinamide adenine dinucleotide - reduced ⇌ (S)-3-hydroxybutanoyl-CoA(4-) + Nicotinamide adenine dinucleotide  (cytoplasm)
   Genes: (unknown gene and (HK31_RS12640 or WP_071526697.1 or HK31_RS04540 or HK31_RS15255)) or WP_071526697.1 or HK31_RS12640 or HK31_RS04540 or HK31_RS15255
   MetaNetX MNXR2899

125. 3-hydroxyacyl-CoA dehydratase (3-hydroxybutanoyl-CoA) (ECOAH1), EC 4.2.1.17
   (S)-3-hydroxybutanoyl-CoA(4-) ⇌ crotonoyl-CoA(4-) + Water  (cytoplasm)
   Genes: HK31_RS04540 or HK31_RS12640
   MetaNetX MNXR1863

126. 3-hydroxyacyl-CoA dehydrogenase (3-oxohexanoyl-CoA) (HACD2), EC 1.1.1.35
   3-Oxohexanoyl-CoA + proton + Nicotinamide adenine dinucleotide - reduced ⇌ (S)-3-Hydroxyhexanoyl-CoA + Nicotinamide adenine dinucleotide  (cytoplasm)
   Genes: ((HK31_RS15255 or WP_071526697.1 or HK31_RS12640 or HK31_RS04540) and unknown gene) or HK31_RS15255 or HK31_RS04540 or WP_071526697.1 or HK31_RS12640
   MetaNetX MNXR2901

127. 3-hydroxyacyl-CoA dehydrogenase (3-oxooctanoyl-CoA) (HACD3), EC 1.1.1.35
   3-Oxooctanoyl-CoA + proton + Nicotinamide adenine dinucleotide - reduced ⇌ (S)-3-Hydroxyoctanoyl-CoA + Nicotinamide adenine dinucleotide  (cytoplasm)
   Genes: (unknown gene and (HK31_RS15255 or HK31_RS04540 or WP_071526697.1 or HK31_RS12640)) or HK31_RS04540 or WP_071526697.1 or HK31_RS12640 or HK31_RS15255
   MetaNetX MNXR2902

128. 3-hydroxyacyl-CoA dehydrogenase (3-oxodecanoyl-CoA) (HACD4), EC 1.1.1.35
   3-Oxodecanoyl-CoA + proton + Nicotinamide adenine dinucleotide - reduced ⇌ (S)-3-Hydroxydecanoyl-CoA + Nicotinamide adenine dinucleotide  (cytoplasm)
   Genes: ((HK31_RS15255 or HK31_RS04540 or HK31_RS12640 or WP_071526697.1) and unknown gene) or HK31_RS04540 or WP_071526697.1 or HK31_RS12640 or HK31_RS15255
   MetaNetX MNXR2903

129. 3-hydroxyacyl-CoA dehydrogenase (3-oxododecanoyl-CoA) (HACD5), EC 1.1.1.35
   3-Oxododecanoyl-CoA + proton + Nicotinamide adenine dinucleotide - reduced ⇌ (S)-3-Hydroxydodecanoyl-CoA + Nicotinamide adenine dinucleotide  (cytoplasm)
   Genes: ((HK31_RS15255 or WP_071526697.1 or HK31_RS12640 or HK31_RS04540) and unknown gene) or HK31_RS12640 or WP_071526697.1 or HK31_RS04540 or HK31_RS15255
   MetaNetX MNXR2904

130. 3-hydroxyacyl-CoA dehydrogenase (3-oxotetradecanoyl-CoA) (HACD6), EC 1.1.1.35
   3-Oxotetradecanoyl-CoA + proton + Nicotinamide adenine dinucleotide - reduced ⇌ (S)-3-Hydroxytetradecanoyl-CoA + Nicotinamide adenine dinucleotide  (cytoplasm)
   Genes: ((HK31_RS15255 or HK31_RS12640 or WP_071526697.1 or HK31_RS04540) and unknown gene) or HK31_RS04540 or WP_071526697.1 or HK31_RS12640 or HK31_RS15255
   MetaNetX MNXR2905

131. 3-hydroxyacyl-CoA dehydrogenase (3-oxohexadecanoyl-CoA) (HACD7), EC 1.1.1.35
   3-oxopalmitoyl-CoA(4-) + proton + Nicotinamide adenine dinucleotide - reduced ⇌ (S)-3-Hydroxyhexadecanoyl-CoA + Nicotinamide adenine dinucleotide  (cytoplasm)
   Genes: ((HK31_RS15255 or WP_071526697.1 or HK31_RS12640 or HK31_RS04540) and unknown gene) or HK31_RS15255 or HK31_RS04540 or WP_071526697.1 or HK31_RS12640
   MetaNetX MNXR2906

132. 3-hydroxyadipyl-CoA dehydrogenase (NADH) (HADPCOADH3), EC 1.1.1.35
   (3S)-3-Hydroxyadipyl-CoA + Nicotinamide adenine dinucleotide → proton + Nicotinamide adenine dinucleotide - reduced + 3-Oxoadipyl-CoA  (cytoplasm)
   Genes: (unknown gene and (HK31_RS04540 or HK31_RS12640 or WP_071526697.1 or HK31_RS15255)) or HK31_RS15255 or HK31_RS04540 or WP_071526697.1 or HK31_RS12640
   MetaNetX MNXR60328

133. Palmitoyl Coenzyme A Hydrolase (RE0578C)
   docosanoylcoa + Water ⇌ Coenzyme A + Behenic acid + proton  (cytoplasm)
   Genes: WP_004151123.1 or HK31_RS16425
   MetaNetX MNXR103463

134. Palmitoyl Coenzyme A Hydrolase (RE0579C), EC 3.1.2.2
   Water + tetracosanoyl-CoA (n-C24:0CoA) ⇌ Coenzyme A + proton + lignocerate  (cytoplasm)
   Genes: HK31_RS16425 or WP_004151123.1

135. RE3237 (RE3237C)
   Water + nervonyl coenzyme A ⇌ Coenzyme A + proton + nervonate  (cytoplasm)
   Genes: WP_004151123.1 or HK31_RS16425
   MetaNetX MNXR103843

136. RE3238 (RE3238C)
   11-cis-eicosenoyl-CoA + Water ⇌ Eicosenoic acid + Coenzyme A + proton  (cytoplasm)
   Genes: WP_004151123.1 or HK31_RS16425
   MetaNetX MNXR103844

137. RE3239 (RE3239C)
   cis-13-docosenoyl-CoA + Water ⇌ Coenzyme A + docosenoic acid (C22:1) + proton  (cytoplasm)
   Genes: WP_004151123.1 or HK31_RS16425
   MetaNetX MNXR103845